One subsystem of AGORA2 Escherichia coli HM605, a genome-scale metabolic model of Escherichia coli HM605, version 2.01: 4 reactions and 5 genes.

- H2O + N-Methyl-2-oxoglutaramate <-> 2-Oxoglutarate + methylammonium in the cytosol. N-Methyl-2-oxoglutaramate methylamidohydrolase, encoded by ECHM_RS10675.
- p-Hydroxyphenylethanolamine <-> (4-hydroxyphenyl)acetaldehyde + Ammonium in the cytosol. Octopamine hydro-lyase (deaminating), encoded by WP_001350710.1 or ECHM_RS19415.
- FAD + H2O + trimethylamine -> FADH2 + H+ + Trimethylamine N-oxide in the cytosol. NADH:trimethylamine-N-oxide oxidoreductase, irreversible, encoded by ECHM_RS21670 or ECHM_RS01995.
- 2 H+ + NADH + Trimethylamine N-oxide -> H2O + NAD+ + trimethylamine in the cytosol. NADH:trimethylamine-N-oxide oxidorductase, irreversible, encoded by ECHM_RS21670 or ECHM_RS01995.

Genes: ECHM_RS21670, ECHM_RS01995, ECHM_RS10675, WP_001350710.1, ECHM_RS19415

Subsystem: Primary amine metabolism